Transport in an organism or community that the file does not name
Subsystem of 2014_06_19_bad_fd_off (marichards/methanococcus), a genome-scale metabolic model of an organism or community that the file does not name. It holds 44 reactions and 33 genes.
The model file names no subsystems; reactions are grouped by the subsystem or pathway that their identifiers have in BiGG, VMH, KEGG or MetaCyc, so a group may be only a fragment of its pathway.

1. Orthophosphate-ABC transport, EC 3.6.3.27, 3.A.1.7.-, 7.3.2.1
   H2O [cytosol] + ATP [cytosol] + Phosphate [extracellular space] => H [cytosol] + 2 Phosphate [cytosol] + ADP [cytosol]
   Genes: mmp1098 and (mmp345 or mmp1095) and mmp1097 and mmp1096

2. potassium transport out via proton antiport, EC 2.A.37.-.-
   H [extracellular space] + K [cytosol] <=> H [cytosol] + K [extracellular space]
   Genes: mmp1430 or mmp1599

3. Nitrate-ABC transport, EC 3.6.3.26, 7.3.2.e
   H2O [cytosol] + ATP [cytosol] + Nitrate [extracellular space] => H [cytosol] + Phosphate [cytosol] + ADP [cytosol] + Nitrate [cytosol]
   Genes: mmp1260

4. Na+:proline symport
   Na [extracellular space] + L-Proline [extracellular space] <=> Na [cytosol] + L-Proline [cytosol]
   Genes: (mmp01700 or mmp0220) or mmp0221

5. PIt8, EC 2.A.58.-.-
   Phosphate [extracellular space] + 3 Na [extracellular space] <=> Phosphate [cytosol] + 3 Na [cytosol]
   Genes: mmp0666

6. Proton sodium antiport
   H [cytosol] + Na [extracellular space] <=> H [extracellular space] + Na [cytosol]
   Genes: mmp0864 or ((mmp0679 or mmp0587 or mmp0707)) or (mmp0679 or mmp0587 or mmp0707)

7. L-Proline-ABC transport, EC 3.6.3.22
   H2O [cytosol] + ATP [cytosol] + L-Proline [extracellular space] => H [cytosol] + Phosphate [cytosol] + ADP [cytosol] + L-Proline [cytosol]
   Genes: mmp0868 or mmp0866

8. Taurine-ABC transport, EC 3.6.3.36, 3.A.1.17.-
   H2O [cytosol] + ATP [cytosol] + Taurine [extracellular space] => H [cytosol] + Phosphate [cytosol] + ADP [cytosol] + Taurine [cytosol]
   Genes: mmp1260

9. L-Glutamine-ABC transport, EC 3.6.3.21, 7.4.2.1
   H2O [cytosol] + ATP [cytosol] + L-Glutamine [extracellular space] => H [cytosol] + Phosphate [cytosol] + ADP [cytosol] + L-Glutamine [cytosol]
   Genes: mmp1224

10. Betaine-ABC transport, EC 3.A.1.12.-
   H2O [cytosol] + ATP [cytosol] + BET [extracellular space] => H [cytosol] + Phosphate [cytosol] + ADP [cytosol] + BET [cytosol]
   Genes: mmp0868 or mmp0866

11. Hypoxanthine ion-coupled transport
   H [extracellular space] + HYXN [extracellular space] <=> H [cytosol] + HYXN [cytosol]
   Genes: mmp0689

12. iron (II) transport via ABC system
   H2O [cytosol] + ATP [cytosol] + Fe2 [extracellular space] => H [cytosol] + Phosphate [cytosol] + ADP [cytosol] + Fe2 [cytosol]
   Genes: mmp0630

13. chlorideion transport out via diffusion
   Cl- [extracellular space] <=> Cl- [cytosol]

14. formate transport in via proton symport
   H [extracellular space] + Formate [extracellular space] <=> H [cytosol] + Formate [cytosol]
   Genes: mmp1301

15. cytosine transport in via proton symport
   H [extracellular space] + Cytosine [extracellular space] <=> H [cytosol] + Cytosine [cytosol]
   Genes: mmp0789

16. sulfate transport in via proton symport, EC 2.A.53.-.-
   H [extracellular space] + Sulfate [extracellular space] <=> H [cytosol] + Sulfate [cytosol]
   Genes: mmp0529 or mmp0663

17. Uracil ion-coupled transport, EC 2.A.40.-.-
   H [extracellular space] + Uracil [extracellular space] <=> H [cytosol] + Uracil [cytosol]
   Genes: mmp0681

18. cobalt transport in/out via permease (no H+)
   Co2 [cytosol] <=> Co2 [extracellular space]
   Genes: mmp711 or mmp1108

19. Thiamin-ABC transport, EC 7.6.2.p
   H2O [cytosol] + ATP [cytosol] + Thiamin [extracellular space] => H [cytosol] + Phosphate [cytosol] + ADP [cytosol] + Thiamin [cytosol]
   Genes: mmp110 or mmp1518

20. Urea transport via facilitate diffusion
   Urea [extracellular space] <=> Urea [cytosol]

21. Fe3+-ABC transport, EC 3.6.3.30, 7.2.2.e
   H2O [cytosol] + ATP [cytosol] + fe3 [extracellular space] => H [cytosol] + Phosphate [cytosol] + ADP [cytosol] + fe3 [cytosol]

22. H2Ot5
   H2O [cytosol] => H2O [extracellular space]

23. CO2 transport via diffusion
   CO2 [extracellular space] <=> CO2 [cytosol]

24. O2 transport via diffusion
   O2 [extracellular space] <=> O2 [cytosol]

25. zinc transport out via ABC system, EC 3.6.3.5, 7.2.2.j
   H [cytosol] + Phosphate [cytosol] + ADP [cytosol] + Zn2 [extracellular space] => H2O [cytosol] + ATP [cytosol] + Zn2 [cytosol]

26. Fatty acid permease
   ddca [extracellular space] => ddca [cytosol]

27. NMN permease
   Nicotinamide_ribonucleotide [extracellular space] => Nicotinamide_ribonucleotide [cytosol]

28. FOLt
   H [extracellular space] + Folate [extracellular space] => H [cytosol] + Folate [cytosol]

29. Copper transport via ABC system
   H2O [cytosol] + ATP [cytosol] + Cu2 [extracellular space] => H [cytosol] + Phosphate [cytosol] + ADP [cytosol] + Cu2 [cytosol]
   Genes: mmp1165

30. spermine irreversible uniport
   Spermine [extracellular space] => Spermine [cytosol]

31. manganese transport in via proton symport, EC 2.A.55.-.-
   H [extracellular space] + Mn2 [extracellular space] => H [cytosol] + Mn2 [cytosol]

32. calcium efflux  via ABC system, EC 3.6.3.-, 3.6.3.8, 7.2.2.h
   H [cytosol] + Phosphate [cytosol] + ADP [cytosol] + Ca2 [extracellular space] => H2O [cytosol] + ATP [cytosol] + Ca2 [cytosol]

33. Dephospho-CoA transporter
   2 H [extracellular space] + Dephospho-CoA [extracellular space] => 2 H [cytosol] + Dephospho-CoA [cytosol]

34. Octadecenoate (n-C18:1) transport in via uniport
   octadecenoate [extracellular space] => octadecenoate [cytosol]

35. Menaquinone transport
   Menaquinone_7 [extracellular space] => Menaquinone_7 [cytosol]

36. Cobinamide transport via ABC system, EC 7.6.2.g
   H2O [cytosol] + ATP [cytosol] + Cobinamide [extracellular space] => H [cytosol] + Phosphate [cytosol] + ADP [cytosol] + Cobinamide [cytosol]

37. Octadecanoate transport via proton symport
   H [extracellular space] + Octadecanoate (n-C18:0) [extracellular space] => H [cytosol] + Octadecanoate (n-C18:0) [cytosol]

38. oxidized glutathione irreversible uniport
   Oxidized_glutathione [extracellular space] => Oxidized_glutathione [cytosol]

39. Tetradecanoate transport via proton symport
   H [extracellular space] + Myristic_acid [extracellular space] => H [cytosol] + Myristic_acid [cytosol]

40. Ammonia transport via diffusion
   NH3 [extracellular space] => NH3 [cytosol]
   Genes: mmp0068 and mmp0065

41. Eha
   Oxidizedferredoxin [cytosol] + 2 Na [extracellular space] + H2 [cytosol] => 2 H [cytosol] + Reducedferredoxin [cytosol] + 2 Na [cytosol]

42. Acetate transport
   Acetate [extracellular space] <=> Acetate [cytosol]

43. magnesium transport in/out via permease (no H+), EC 1.A.35.-.-
   Mg [cytosol] <=> Mg [extracellular space]
   Genes: mmp711 or mmp1108

44. magnesium transport via ABC system, EC 3.6.3.2, 7.2.2.m
   H2O [cytosol] + Mg [extracellular space] + ATP [cytosol] => H [cytosol] + Mg [cytosol] + Phosphate [cytosol] + ADP [cytosol]

Genes: mmp711, mmp1108, mmp1098, mmp345, mmp1095, mmp1097, mmp1096, mmp1430, mmp1599, mmp1260, mmp01700, mmp0220, mmp0221, mmp0868, mmp0866, mmp0666, mmp1224, mmp0689, mmp0630, mmp1301, mmp0789, mmp0529, mmp0663, mmp0864, mmp0679, mmp0587, mmp0707, mmp0681, mmp110, mmp1518, mmp1165, mmp0068, mmp0065